A KEGG organism pathway
Organism: Clostridium sp. BNL1100 (Prokaryotes > Bacteria > Clostridia > Clostridium)
Derived from the reference map by orthology, which does not show that the pathway is active here.

[Reaction sequence 1]
1) Chorismate => Anthranilate. Chorismate + Ammonia <=> Anthranilate + Pyruvate + H2O (R00985, EC 4.1.3.27). Catalysed by anthranilate synthase component I: Clo1100_3867; anthranilate synthase component II: Clo1100_3868. Alternatively: Chorismate + L-Glutamine <=> Anthranilate + Pyruvate + L-Glutamate (R00986, EC 4.1.3.27). Catalysed by anthranilate synthase component I: Clo1100_3867; anthranilate synthase component II: Clo1100_3868.
2) Anthranilate <=> N-(5-Phospho-D-ribosyl)anthranilate. N-(5-Phospho-D-ribosyl)anthranilate + Diphosphate <=> Anthranilate + 5-Phospho-alpha-D-ribose 1-diphosphate (R01073, EC 2.4.2.18). Catalysed by anthranilate phosphoribosyltransferase: Clo1100_3869.
3) N-(5-Phospho-D-ribosyl)anthranilate <=> 1-(2-Carboxyphenylamino)-1-deoxy-D-ribulose 5-phosphate (R03509, EC 5.3.1.24). Catalysed by phosphoribosylanthranilate isomerase: Clo1100_3871.
4) 1-(2-Carboxyphenylamino)-1-deoxy-D-ribulose 5-phosphate <=> Indoleglycerol phosphate. 1-(2-Carboxyphenylamino)-1-deoxy-D-ribulose 5-phosphate <=> Indoleglycerol phosphate + CO2 + H2O (R03508, EC 4.1.1.48). Catalysed by indole-3-glycerol phosphate synthase: Clo1100_3870.
5) Indoleglycerol phosphate <=> L-Tryptophan. L-Serine + Indoleglycerol phosphate <=> L-Tryptophan + D-Glyceraldehyde 3-phosphate + H2O (R02722, EC 4.2.1.20). Catalysed by tryptophan synthase alpha chain: Clo1100_3009, Clo1100_3873; tryptophan synthase beta chain: Clo1100_3872; tryptophan synthase beta chain: Clo1100_0769.

[Reaction sequence 2 (genes listed for only part of it)]
1) Phosphoenolpyruvate + D-Erythrose 4-phosphate => 2-Dehydro-3-deoxy-D-arabino-heptonate 7-phosphate. Phosphoenolpyruvate + D-Erythrose 4-phosphate + H2O <=> 2-Dehydro-3-deoxy-D-arabino-heptonate 7-phosphate + Orthophosphate (R01826, EC 2.5.1.54). Catalysed by 3-deoxy-7-phosphoheptulonate synthase: Clo1100_2468, Clo1100_3627.
2) 2-Dehydro-3-deoxy-D-arabino-heptonate 7-phosphate => 3-Dehydroquinate. 2-Dehydro-3-deoxy-D-arabino-heptonate 7-phosphate <=> 3-Dehydroquinate + Orthophosphate (R03083, EC 4.2.3.4). Catalysed by 3-dehydroquinate synthase: Clo1100_2187, Clo1100_3308.
3) 3-Dehydroquinate <=> 3-Dehydroshikimate. 3-Dehydroquinate <=> 3-Dehydroshikimate + H2O (R03084, EC 4.2.1.10). Catalysed by 3-dehydroquinate dehydratase II: Clo1100_0898, Clo1100_2265.
4) 3-Dehydroshikimate <=> Shikimate. Reaction R02413. No gene is listed for this step.
5) Shikimate => Shikimate 3-phosphate. ATP + Shikimate <=> ADP + Shikimate 3-phosphate (R02412, EC 2.7.1.71). Catalysed by shikimate kinase: Clo1100_0400, Clo1100_0813, Clo1100_1904.
6) Shikimate 3-phosphate <=> 5-O-(1-Carboxyvinyl)-3-phosphoshikimate. Phosphoenolpyruvate + Shikimate 3-phosphate <=> Orthophosphate + 5-O-(1-Carboxyvinyl)-3-phosphoshikimate (R03460, EC 2.5.1.19). Catalysed by 3-phosphoshikimate 1-carboxyvinyltransferase: Clo1100_0811.
7) 5-O-(1-Carboxyvinyl)-3-phosphoshikimate => Chorismate. 5-O-(1-Carboxyvinyl)-3-phosphoshikimate <=> Chorismate + Orthophosphate (R01714, EC 4.2.3.5). Catalysed by chorismate synthase: Clo1100_0812, Clo1100_1901.

[Reaction sequence 3]
1) Chorismate <=> Prephenate (R01715, EC 5.4.99.5). Catalysed by chorismate mutase: Clo1100_2051; chorismate mutase: Clo1100_1226.
2) Prephenate => Phenylpyruvate. Prephenate <=> Phenylpyruvate + H2O + CO2 (R01373, EC 4.2.1.51). Catalysed by prephenate dehydratase: Clo1100_0073.
3) Phenylpyruvate <=> L-Phenylalanine. L-Phenylalanine + 2-Oxoglutarate <=> Phenylpyruvate + L-Glutamate (R00694, EC 2.6.1.1, 2.6.1.9). Catalysed by histidinol-phosphate aminotransferase: Clo1100_0411; aspartate aminotransferase: Clo1100_2310.

[Reaction sequence 4]
1) Chorismate <=> Prephenate. Reaction R01715 (Clo1100_2051, Clo1100_1226), as in step 1 of reaction sequence 3.
2) Prephenate <=> 3-(4-Hydroxyphenyl)pyruvate. Prephenate + NAD+ <=> 3-(4-Hydroxyphenyl)pyruvate + CO2 + NADH + H+ (R01728, EC 1.3.1.12). Catalysed by prephenate dehydrogenase: Clo1100_3628.
3) 3-(4-Hydroxyphenyl)pyruvate <=> L-Tyrosine. L-Tyrosine + 2-Oxoglutarate <=> 3-(4-Hydroxyphenyl)pyruvate + L-Glutamate (R00734, EC 2.6.1.1, 2.6.1.9). Catalysed by histidinol-phosphate aminotransferase: Clo1100_0411; aspartate aminotransferase: Clo1100_2310.

[Further reactions]
L-Arogenate => L-Phenylalanine. L-Arogenate <=> L-Phenylalanine + H2O + CO2 (R00691, EC 4.2.1.51). Catalysed by prephenate dehydratase: Clo1100_0073.
Indoleglycerol phosphate <=> Indole. Indoleglycerol phosphate <=> Indole + D-Glyceraldehyde 3-phosphate (R02340, EC 4.2.1.20). Catalysed by tryptophan synthase alpha chain: Clo1100_3009, Clo1100_3873; tryptophan synthase beta chain: Clo1100_3872; tryptophan synthase beta chain: Clo1100_0769.
Indole => L-Tryptophan. L-Serine + Indole <=> L-Tryptophan + H2O (R00674, EC 4.2.1.20). Catalysed by tryptophan synthase alpha chain: Clo1100_3009, Clo1100_3873; tryptophan synthase beta chain: Clo1100_3872; tryptophan synthase beta chain: Clo1100_0769.

[Compounds on the reference map, across all species]
Phosphoenolpyruvate; L-Tryptophan; L-Phenylalanine; L-Tyrosine; Anthranilate; 5-Phospho-alpha-D-ribose 1-diphosphate; Phenylpyruvate; 3,4-Dihydroxybenzoate; Chorismate; Prephenate; D-Erythrose 4-phosphate; Quinate; D-Fructose 1,6-bisphosphate; L-Aspartate 4-semialdehyde; Indole; Shikimate; 3-Hydroxybenzoate; L-Arogenate; 3-Dehydroquinate; D-Fructose 1-phosphate; 3-(4-Hydroxyphenyl)pyruvate; 5-O-(1-Carboxyvinyl)-3-phosphoshikimate; 1-(2-Carboxyphenylamino)-1-deoxy-D-ribulose 5-phosphate; 3-Dehydroshikimate; Shikimate 3-phosphate; Indoleglycerol phosphate; N-(5-Phospho-D-ribosyl)anthranilate; 2-Dehydro-3-deoxy-D-arabino-heptonate 7-phosphate; 6-Deoxy-5-ketofructose 1-phosphate; 2-Amino-3,7-dideoxy-D-threo-hept-6-ulosonic acid; L-Homophenylalanine; 2-Oxo-4-phenylbutyric acid; 2-Benzylmalic acid; 3-Benzylmalic acid; (4R,5R)-4,5-Dihydroxycyclohexa-1(6),2-diene-1-carboxylate

The pathway described above: Phenylalanine, tyrosine and tryptophan biosynthesis - Clostridium sp. BNL1100
KEGG pathway clb00400
Class: Metabolism > Amino acid metabolism

[Modules complete in this genome]
Tryptophan biosynthesis, chorismate => tryptophan (M00023)

[Related pathways]
Glycolysis / Gluconeogenesis; Pentose phosphate pathway; Ubiquinone and other terpenoid-quinone biosynthesis; Tyrosine metabolism; Phenylalanine metabolism; Benzoate degradation; Tryptophan metabolism; Carbon fixation by Calvin cycle; Folate biosynthesis
